One subsystem of universal_model_io (krotlkpt/D_glgC_FBA), a genome-scale metabolic model of an organism or community that the file does not name: 42 reactions.
The model file names no subsystems; reactions are grouped by the subsystem or pathway that their identifiers have in BiGG, VMH, KEGG or MetaCyc, so a group may be only a fragment of its pathway.

reaction | equation | compartment | EC | gene rule | PMID
Mannose 1 phosphate guanylyltransferase | GTP C10H12N5O14P3 + H+ + D-Mannose 1-phosphate -> GDP-D-mannose + Diphosphate | cytosol | 2.7.7.13 | - | -
L-rhamnose transport via proton symport | H+ [extracellular space] + L-Rhamnose [extracellular space] -> H+ [cytosol] + L-Rhamnose [cytosol] | several | - | - | -
Fucokinase | ATP C10H12N5O13P3 + L-Fucose -> ADP C10H12N5O10P2 + L-Fucose 1-phosphate + H+ | cytosol | 2.7.1.52 | - | -
Fucose-1-phosphate guanylyltransferase | L-Fucose 1-phosphate + GTP C10H12N5O14P3 + H+ -> GDP-L-fucose + Diphosphate | cytosol | 2.7.7.30 | - | -
ATP:D-mannose 6-phosphotransferase, chloroplast | ATP C10H12N5O13P3 + D-Mannose -> ADP C10H12N5O10P2 + H+ + D-Mannose 6-phosphate | chloroplast | 2.7.1.1, 2.7.1.7 | - | -
D-mannose aldose-ketose-isomerase | D-Mannose -> Beta-D-fructose | chloroplast | - | - | -
ATP:D-fructose 1-phosphotransferase | ATP C10H12N5O13P3 + Beta-D-fructose -> ADP C10H12N5O10P2 + D-Fructose 1-phosphate + H+ | chloroplast | 2.7.1.3 | - | -
D-Fructose 1-phosphate D-glyceraldehyde-3-phosphate-lyase | D-Fructose 1-phosphate -> Dihydroxyacetone phosphate + D-Glyceraldehyde | chloroplast | 4.1.2.13 | - | -
D-Glucitol:NADP+ 1-oxidoreductase | Nicotinamide adenine dinucleotide phosphate + D-Sorbitol -> Alpha-D-glucose + H+ + Nicotinamide adenine dinucleotide phosphate - reduced | chloroplast | 1.1.1.2, 1.1.1.21 | - | -
Alpha-D-Glucose aldose-ketose-isomerase | Alpha-D-glucose -> Beta-D-fructose | chloroplast | 5.3.1.7 | - | -
RE0864 | 1-deoxy-1-(N6-lysino)-D-fructose + ATP C10H12N5O13P3 -> Fructoselysine 3-phosphate + ADP C10H12N5O10P2 + H+ | cytosol | - | - | -
RE0875 | Fructoseglycine + ATP C10H12N5O13P3 -> Fructoseglycine ketone 3-phosphate + ADP C10H12N5O10P2 + H+ | cytosol | - | - | -
RE1508 | ATP C10H12N5O13P3 + D-Mannose 1-phosphate -> D-Mannose 1,6-bisphosphate + ADP C10H12N5O10P2 + H+ | cytosol | - | - | -
A6PAG2 | ATP C10H12N5O13P3 + Beta D-Galactose -> ADP C10H12N5O10P2 + D-Galactose 6-phosphate + H+ | cytosol | - | - | -
DGAK | Alpha D-glucose -> D-Fructose | cytosol | - | - | -
Ketohexokinase | ATP C10H12N5O13P3 + D-Fructose -> ADP C10H12N5O10P2 + D-Fructose 1-phosphate + H+ | cytosol | 2.7.1.3 | - | -
D Fructose 1 phosphate D glyceraldehyde 3 phosphate lyase | D-Fructose 1-phosphate -> Dihydroxyacetone phosphate + D-Glyceraldehyde | cytosol | 4.1.2.13 | - | -
Triokinase | ATP C10H12N5O13P3 + D-Glyceraldehyde -> ADP C10H12N5O10P2 + Glyceraldehyde 3-phosphate + H+ | cytosol | 2.7.1.28 | - | -
Glycolysis / Glyconeogenesis EC:2.7.1.1 | DATP C10H12N5O12P3 + D-Fructose -> DADP C10H12N5O9P2 + D-Fructose 6-phosphate + H+ | cytosol | - | - | -
ID6P | D-Fructose 6-phosphate + ITP C10H11N4O14P3 -> D-Fructose 1,6-bisphosphate + H+ + IDP C10H11N4O11P2 | cytosol | - | - | -
CD6P | CTP C9H12N3O14P3 + D-Fructose 6-phosphate -> CDP C9H12N3O11P2 + D-Fructose 1,6-bisphosphate + H+ | cytosol | - | - | -
6 phosphofructo 2 kinase | ATP C10H12N5O13P3 + D-Fructose 6-phosphate -> ADP C10H12N5O10P2 + D Fructose 2 6 bisphosphate C6H10O12P2 + H+ | cytosol | 2.7.1.105 | - | -
Fructose 2 6 bisphosphate 2 phosphatase | D Fructose 2 6 bisphosphate C6H10O12P2 + H2O -> D-Fructose 6-phosphate + Phosphate | cytosol | 3.1.3.46 | - | -
UTP:D-fructose-6-phosphate 1-phosphotransferase EC:2.7.1.11 | D-Fructose 6-phosphate + UTP C9H11N2O15P3 -> D-Fructose 1,6-bisphosphate + H+ + UDP C9H11N2O12P2 | cytosol | - | - | -
D-Fructose-2,6-bisphosphate 2-phosphohydrolase | D Fructose 2 6 bisphosphate C6H10O12P2 + H2O -> Beta-D-Fructose 6-phosphate + Phosphate | cytosol | 3.1.3.46 | - | -
ATP:D-fructose-6-phosphate 2-phosphotransferase | ATP C10H12N5O13P3 + Beta-D-Fructose 6-phosphate -> ADP C10H12N5O10P2 + D Fructose 2 6 bisphosphate C6H10O12P2 + H+ | cytosol | 2.7.1.105 | - | -
Glycolysis / Glyconeogenesis EC:2.7.1.1 | D-Fructose + ITP C10H11N4O14P3 -> D-Fructose 6-phosphate + H+ + IDP C10H11N4O11P2 | cytosol | - | - | -
ABFPT2 | ATP C10H12N5O13P3 + Beta-D-fructose -> ADP C10H12N5O10P2 + D-Fructose 6-phosphate + H+ | cytosol | - | - | -
L-sorbosone dehydrogenase | Nicotinamide adenine dinucleotide phosphate + D-Sorbitol 6-phosphate -> H+ + Nicotinamide adenine dinucleotide phosphate - reduced + Sorbose 1-phosphate | cytosol | - | - | -
GDP-L-fucose synthase | GDP-4-dehydro-6-deoxy-D-mannose + H+ + Nicotinamide adenine dinucleotide phosphate - reduced -> GDP-L-fucose + Nicotinamide adenine dinucleotide phosphate | cytosol | 1.1.1.271 | - | -
Beta-D-Fructose 1,6-bisphosphate 1-phosphohydrolase | Beta-D-Fructose 1,6-bisphosphate + H2O -> Beta-D-Fructose 6-phosphate + Phosphate | cytosol | 3.1.3.11 | - | -
Beta-D-Fructose 1,6-bisphosphate 1-phosphohydrolase, chloroplast | Beta-D-Fructose 1,6-bisphosphate + H2O -> Beta-D-Fructose 6-phosphate + Phosphate | chloroplast | 3.1.3.11 | - | -
D-Fructose 2-phosphate phosphatase | Beta-D-fructose 2-phosphate + H2O -> Beta-D-fructose + Phosphate | chloroplast | - | - | -
Glycolysis / Glyconeogenesis EC:2.7.1.1 | ITP C10H11N4O14P3 + D-Mannose -> H+ + IDP C10H11N4O11P2 + D-Mannose 6-phosphate | cytosol | 2.7.1.1 | - | -
D-mannose-6-phosphate aldose-ketose-isomerase | D-Mannose 6-phosphate -> Beta-D-Fructose 6-phosphate | cytosol | 5.3.1.8 | - | -
Glycolysis / Glyconeogenesis EC:2.7.1.1 | DATP C10H12N5O12P3 + D-Mannose -> DADP C10H12N5O9P2 + H+ + D-Mannose 6-phosphate | cytosol | 2.7.1.1 | - | -
Mannose-1-phosphate guanylyltransferase | GTP C10H12N5O14P3 + H+ + D-Mannose 1-phosphate -> GDP D mannose C16H23N5O16P2 + Diphosphate | cytosol | - | - | -
A6PAG | ATP C10H12N5O13P3 + D-Galactose -> ADP C10H12N5O10P2 + D-Galactose 6-phosphate + H+ | cytosol | - | - | -
D sorbitol reductase | D-Glucose + H+ + Nicotinamide adenine dinucleotide phosphate - reduced -> Nicotinamide adenine dinucleotide phosphate + D-Sorbitol | cytosol | 1.1.1.19, 1.1.1.2, 1.1.1.21 | - | -
D sorbitol dehydrogenase  D fructose producing | Nicotinamide adenine dinucleotide + D-Sorbitol -> D-Fructose + H+ + Nicotinamide adenine dinucleotide - reduced | cytosol | 1.1.1.14, 1.1.1.15 | - | -
Aldehyde Reductase | Nicotinamide adenine dinucleotide + D-Sorbitol -> D-Glucose + H+ + Nicotinamide adenine dinucleotide - reduced | cytosol | 1.1.1.21 | - | -
RE2782 | ATP C10H12N5O13P3 + D-Sorbitol -> Sorbitol 3-phosphate + ADP C10H12N5O10P2 + H+ | cytosol | - | - | -

Subsystem: Fructose and mannose metabolism